4-amino-2-methyl-5-diphosphomethylpyrimidine biosynthesis II in an organism or community that the file does not name
Subsystem of output_pathwaytools_IAI1 (PaulineGHG/aucomana), a genome-scale metabolic model of an organism or community that the file does not name. It holds 5 reactions and 5 genes.

- ATP + pyridoxine → H+ + ADP + pyridoxine 5'-phosphate in the cytosol. pyridoxal kinase 2/pyridoxine kinase, encoded by (ECIAI1_1688) or (ECIAI1_2476).
- dioxygen + pyridoxine 5'-phosphate → hydrogen peroxide + pyridoxal 5'-phosphate in the cytosol. pyridoxine 5'-phosphate oxidase, encoded by ECIAI1_1690.
- 5-phospho-β-D-ribosylamine + L-glutamate + diphosphate ⇌ 5-phospho-α-D-ribose 1-diphosphate + L-glutamine + H2O in the cytosol. amidophosphoribosyltransferase, encoded by ECIAI1_2389.
- pyridoxal + ATP → pyridoxal 5'-phosphate + H+ + ADP in the cytosol. pyridoxal kinase 2/pyridoxine kinase, encoded by (ECIAI1_1688) or (ECIAI1_2476).
- 4-amino-2-methyl-5-(phosphooxymethyl)pyrimidine + ATP → 4-amino-2-methyl-5-(diphosphooxymethyl)pyrimidine + ADP in the cytosol. bifunctional hydroxy-methylpyrimidine kinase and hydroxy-phosphomethylpyrimidine kinase, encoded by ECIAI1_2177.

Genes: ECIAI1_1688, ECIAI1_2476, ECIAI1_1690, ECIAI1_2389, ECIAI1_2177